AGORA2 Collinsella sp 4 8 47FAA: Cholesterol metabolism
Organism: Collinsella sp 4 8 47FAA
3 reactions and 1 gene.

1. Dimethylallyltranstransferase, EC 2.5.1.1
   Dimethylallyl diphosphate + Isopentenyl diphosphate -> Geranyl diphosphate + Diphosphate  (cytosol)

2. Geranyltranstransferase, EC 2.5.1.10
   Geranyl diphosphate + Isopentenyl diphosphate -> Farnesyl diphosphate + Diphosphate  (cytosol)

3. Farnesyltranstransferase (Trans, Trans, Cis-Geranylgeranyl Diphosphate-Generating), EC 2.5.1.-
   Farnesyl diphosphate + Isopentenyl diphosphate -> Diphosphate + trans,trans,cis-Geranylgeranyl diphosphate  (cytosol)
   Genes: HMPREF9463_RS08505